sf301 (PaulineGHG/aucomana): L-lysine degradation X
Organism: an organism or community that the file does not name
3 reactions and 6 genes.

- L-lysine + H+ → cadaverine + CO2 in the cytosol. lysine decarboxylase 2, encoded by SF0176.
- cadaverine + 2-oxoglutarate ⇌ 5-aminopentanal + glutamate in the cytosol. RXN0-7317, encoded by SF3114.
- 5-aminopentanal + NAD+ + H2O → 2 H+ + 5-aminopentanoate + NADH in the cytosol. RXN0-7318, encoded by (SF4383) or (SF2687) or (SF1305) or (SF1774).

Genes: SF0176, SF3114, SF4383, SF2687, SF1305, SF1774